One subsystem of AA3 (Toepfer-Lab/C7-maize-syncom), a genome-scale metabolic model of an organism or community that the file does not name: 3 reactions and 2 genes.
The model file names no subsystems; reactions are grouped by the subsystem or pathway that their identifiers have in BiGG, VMH, KEGG or MetaCyc, so a group may be only a fragment of its pathway.

- Creatine cytosol + H2O -> Sarcosine + Urea in the cytosol. Creatinase, no gene assigned.
- O2 + Sarcosine + 5,6,7,8-Tetrahydrofolate -> Glycine + Hydrogen peroxide + 5,10-Methylenetetrahydrofolate in the cytosol. Sarcosine oxidase  tetrahydrofolate dependent, encoded by WP_079238270.1.
- Putrescine + Pyruvate -> 4-Aminobutanal + L-Alanine in the cytosol. Putrescine Transaminase  pyruvate, encoded by WP_202818718.1.

Genes: WP_202818718.1, WP_079238270.1

Subsystem: Alternate Carbon and Nitrogen source, Amines and Polyamines Metabolism